Purine metabolism in Caldicellulosiruptor bescii (strain ATCC BAA-1888 / DSM 6725 / Z-1320)
Subsystem of Path2Models BMID000000140995, a genome-scale metabolic model of Caldicellulosiruptor bescii (strain ATCC BAA-1888 / DSM 6725 / Z-1320). It holds 81 reactions and 83 genes.
The model assigns no subsystems; reactions are grouped by the KEGG pathway of their KEGG reaction, so a group may be only a fragment of its pathway. Arrows are two-way because the pipeline did not curate directions.

1. ATP:pyruvate 2-O-phosphotransferase, EC 2.7.1.40
   pyruvate + ATP <=> H(+) + ADP + phosphoenolpyruvate  (intracellular)
   Genes: pyk [Athe_1266] or MetaCyc_GH8H_1285_MONOMER
   KEGG R00200

2. GTP:pyruvate 2-O-phosphotransferase, EC 2.7.1.40
   H(+) + pyruvate + GTP <=> H(+) + GDP(2-) + phosphoenolpyruvate  (intracellular)
   Genes: pyk [Athe_1266]
   KEGG R00430

3. IMP:L-aspartate ligase (GDP-forming), EC 6.3.4.4
   H(+) + IMP(2-) + L-aspartate(1-) + GTP <=> 2 H(+) + GDP(2-) + N(6)-(1,2-dicarboxylatoethyl)-AMP(4-) + phosphate  (intracellular)
   Genes: ATHE_RS00210 [Athe_0046] or MetaCyc_GH8H_46_MONOMER
   KEGG R01135

4. N6-(1,2-dicarboxyethyl)AMP AMP-lyase (fumarate-forming), EC 4.3.2.2
   AMP + fumarate(2-) <=> N(6)-(1,2-dicarboxylatoethyl)-AMP(4-)  (intracellular)
   Genes: purB [Athe_1129] or MetaCyc_GH8H_1148_MONOMER
   KEGG R01083

5. ATP:GMP phosphotransferase, EC 2.7.4.8
   H(+) + GMP(3-) + ATP <=> GDP(2-) + ADP  (intracellular)
   Genes: gmk [Athe_1035] or MetaCyc_GH8H_1054_MONOMER
   KEGG R00332

6. polyribonucleotide:phosphate guanylyltransferase, EC 2.7.7.8
   A 3'-phosphopolynucleotide + phosphate <=> GDP(2-) + A 3'-phosphopolynucleotide  (intracellular)
   Genes: ATHE_RS05290 [Athe_1057]
   KEGG R00439

7. polyribonucleotide:phosphate adenylyltransferase, EC 2.7.7.8
   A 3'-phosphopolynucleotide + phosphate <=> A 3'-phosphopolynucleotide + ADP  (intracellular)
   Genes: ATHE_RS05290 [Athe_1057]
   KEGG R00437

8. ATP:polynucleotide adenylyltransferase, EC 2.7.7.19, 2.7.7.48, 2.7.7.6
   ATP + A 3'-phosphopolynucleotide <=> diphosphate(3-) + A 3'-phosphopolynucleotide  (intracellular)
   Genes: rpoB [Athe_0804] or rpoC [Athe_0805] or rpoZ [Athe_1036] or ATHE_RS08635 [Athe_1717]
   KEGG R00435

9. GTP:RNA guanylyltransferase (DNA-directed), EC 2.7.7.48, 2.7.7.6
   A 3'-phosphopolynucleotide + GTP <=> diphosphate(3-) + A 3'-phosphopolynucleotide  (intracellular)
   Genes: rpoB [Athe_0804] or rpoC [Athe_0805] or rpoZ [Athe_1036] or ATHE_RS08635 [Athe_1717]
   KEGG R00441

10. 5-phosphoribosylamine:diphosphate phospho-alpha-D-ribosyltransferase (glutamate-amidating), EC 2.4.2.14
   H2O + L-glutamine zwitterion + 5-phosphoribosyl diphosphate <=> diphosphate(3-) + 5-phosphonato-D-ribosylaminium(1-) + L-glutamate  (intracellular)
   Genes: purF [Athe_1448] or MetaCyc_GH8H_1467_MONOMER
   KEGG R01072

11. Xanthosine-5'-phosphate:L-glutamine amido-ligase (AMP-forming), EC 6.3.4.1, 6.3.5.2
   H2O + 5'-xanthylate(2-) + ATP + L-glutamine zwitterion <=> 2 H(+) + diphosphate(3-) + GMP(3-) + AMP + L-glutamate  (intracellular)
   Genes: guaA [Athe_1432] or MetaCyc_GH8H_1451_MONOMER or MetaCyc_GH8H_2408_MONOMER
   KEGG R01231

12. 5'-Phosphoribosylformylglycinamide:L-glutamine amido-ligase (ADP-forming), EC 6.3.5.3
   H2O + ATP + L-glutamine zwitterion + N(2)-formyl-N(1)-(5-phospho-D-ribosyl)glycinamide(2-) <=> H(+) + 2-(Formamido)-N1-(5-prime-phosphoribosyl)acetamidine + ADP + L-glutamate + phosphate  (intracellular)
   Genes: purL [Athe_1449] or purQ [Athe_1450] or purS [Athe_1451] or MetaCyc_GH8H_1470_MONOMER or MetaCyc_GH8H_1468_MONOMER or MetaCyc_GH8H_1469_MONOMER
   KEGG R04463

13. 2-(Formamido)-N1-(5-phosphoribosyl)acetamidine cyclo-ligase (ADP-forming), EC 6.3.3.1
   H(+) + ATP + 2-(Formamido)-N1-(5-prime-phosphoribosyl)acetamidine <=> H(+) + 5-amino-1-(5-phosphonato-D-ribosyl)imidazol-3-ium + ADP + phosphate  (intracellular)
   Genes: purM [Athe_1447] or MetaCyc_GH8H_1466_MONOMER
   KEGG R04208

14. 5-amino-1-(5-phospho-D-ribosyl)imidazole:carbon-dioxide ligase (ADP-forming), EC 6.3.4.18
   2 H(+) + 5-carboxylatoamino-1-(5-O-phosphonato-D-ribosyl)imidazole(3-) + ADP + phosphate <=> ATP + 5-amino-1-(5-phosphonato-D-ribosyl)imidazol-3-ium + bicarbonate  (intracellular)
   Genes: ATHE_RS05885 [Athe_1177] or MetaCyc_GH8H_1196_MONOMER
   KEGG R07404

15. 1-(5-phospho-D-ribosyl)-5-amino-4-imidazolecarboxylate carboxy-lyase, EC 4.1.1.21
   2 H(+) + 5-amino-1-(5-phosphonato-D-ribosyl)imidazole-4-carboxylate <=> CO(2) + 5-amino-1-(5-phosphonato-D-ribosyl)imidazol-3-ium  (intracellular)
   Genes: MetaCyc_GH8H_1196_MONOMER or MetaCyc_GH8H_1197_MONOMER
   KEGG R04209

16. R04732, EC 4.1.1.-
   H(+) + CO(2) + 4-aminoimidazole <=> H(+) + 5-Amino-4-imidazole carboxylate  (intracellular)
   KEGG R04732

17. R04857, EC 3.5.3.-
   H(+) + H(+) + H2O + 4-ureido-5-imidazole carboxylate <=> CO(2) + NH4(+) + 5-Amino-4-imidazole carboxylate  (intracellular)
   KEGG R04857

18. ATP:carbamate phosphotransferase, EC 2.7.2.2
   2 H(+) + carbamoyl phosphate(2-) + ADP <=> CO(2) + NH4(+) + ATP  (intracellular)
   KEGG R00150

19. Xanthosine-5'-phosphate:ammonia ligase (AMP-forming), EC 6.3.4.1, 6.3.5.2
   2 H(+) + diphosphate(3-) + GMP(3-) + AMP <=> NH4(+) + 5'-xanthylate(2-) + ATP  (intracellular)
   Genes: guaA [Athe_1432] or MetaCyc_GH8H_1451_MONOMER
   KEGG R01230

20. Guanine aminohydrolase, EC 3.5.4.3
   H(+) + H2O + guanine <=> NH4(+) + 9H-xanthine  (intracellular)
   Genes: MetaCyc_GH8H_901_MONOMER
   KEGG R01676

21. Adenosine aminohydrolase, EC 3.5.4.4
   H(+) + H2O + adenosine <=> NH4(+) + inosine  (intracellular)
   Genes: MetaCyc_GH8H_1269_MONOMER
   KEGG R01560

22. inosine:phosphate alpha-D-ribosyltransferase, EC 2.4.2.1, 2.4.2.15, 2.4.2.44
   hypoxanthine + alpha-D-ribose 1-phosphate(2-) <=> inosine + phosphate  (intracellular)
   Genes: ATHE_RS08910 [Athe_1772]
   KEGG R01863

23. Deoxyadenosine aminohydrolase, EC 3.5.4.17, 3.5.4.4
   H(+) + H2O + 2'-deoxyadenosine <=> NH4(+) + 2'-deoxyinosine  (intracellular)
   Genes: MetaCyc_GH8H_1269_MONOMER
   KEGG R02556

24. Deoxyinosine:orthophosphate ribosyltransferase, EC 2.4.2.1, 2.4.2.4
   hypoxanthine + 2-deoxy-alpha-D-ribose 1-phosphate(2-) <=> phosphate + 2'-deoxyinosine  (intracellular)
   Genes: ATHE_RS08910 [Athe_1772]
   KEGG R02748

25. Xanthosine:orthophosphate ribosyltransferase, EC 2.4.2.-, 2.4.2.1
   9H-xanthine + alpha-D-ribose 1-phosphate(2-) <=> xanthosine + phosphate  (intracellular)
   Genes: ATHE_RS08910 [Athe_1772]
   KEGG R02297

26. XMP:pyrophosphate phosphoribosyltransferase, EC 2.4.2.22, 2.4.2.8
   9H-xanthine + 5-phosphoribosyl diphosphate <=> diphosphate(3-) + 5'-xanthylate(2-)  (intracellular)
   Genes: hpt [Athe_0641]
   KEGG R02142

27. Deoxyadenosine 5'-triphosphate:DNA deoxynucleotidyltransferase (DNA-directed), EC 2.7.7.7
   diphosphate(3-) + DNA <=> dATP + DNA  (intracellular)
   Genes: dnaN [Athe_0003] or ATHE_RS02545 [Athe_0515] or ATHE_RS06305 [Athe_1262] or polA [Athe_1441] or ATHE_RS09080 [Athe_1806] or holA [Athe_1920] or dnaX [Athe_2107]
   KEGG R00375

28. 2'-Deoxyadenosine 5'-triphosphate:oxydized-thioredoxin 2'-oxidoreductase, EC 1.17.4.2
   thioredoxin + ATP <=> thioredoxin disulfide + H2O + dATP  (intracellular)
   Genes: ATHE_RS02715 [Athe_0548]
   KEGG R02014

29. dATP:pyruvate 2-O-phosphotransferase, EC 2.7.1.40
   pyruvate + dATP <=> H(+) + dADP + phosphoenolpyruvate  (intracellular)
   Genes: pyk [Athe_1266]
   KEGG R01138

30. ATP:dAMP phosphotransferase, EC 2.7.4.11, 2.7.4.3
   dADP + ADP <=> ATP + dAMP  (intracellular)
   Genes: ATHE_RS08675 [Athe_1725]
   KEGG R01547

31. ATP:dADP phosphotransferase, EC 2.7.4.6
   ATP + dADP <=> dATP + ADP  (intracellular)
   Genes: pyk [Athe_1266]
   KEGG R01137

32. 2'-Deoxyadenosine 5'-diphosphate:oxidized-thioredoxin 2'-oxidoreductase, EC 1.17.4.1
   thioredoxin + ADP <=> thioredoxin disulfide + H2O + dADP  (intracellular)
   KEGG R02017

33. 2'-Deoxyguanosine 5'-triphosphate:oxydized-thioredoxin 2'-oxidoreductase, EC 1.17.4.2
   thioredoxin + GTP <=> thioredoxin disulfide + H2O + dGTP(3-)  (intracellular)
   Genes: ATHE_RS02715 [Athe_0548]
   KEGG R02020

34. Deoxyguanosine 5'-triphosphate:DNA deoxynucleotidyltransferase (DNA-directed), EC 2.7.7.7
   diphosphate(3-) + DNA <=> dGTP(3-) + DNA  (intracellular)
   Genes: dnaN [Athe_0003] or ATHE_RS02545 [Athe_0515] or ATHE_RS06305 [Athe_1262] or polA [Athe_1441] or ATHE_RS09080 [Athe_1806] or holA [Athe_1920] or dnaX [Athe_2107]
   KEGG R00376

35. dGTP triphosphohydrolase, EC 3.1.5.1
   H2O + dGTP(3-) <=> H(+) + triphosphate(4-) + 2'-deoxyguanosine  (intracellular)
   Genes: ATHE_RS03540 [Athe_0711]
   KEGG R01856

36. Deoxyguanosine:orthophosphate ribosyltransferase, EC 2.4.2.1, 2.4.2.4
   guanine + 2-deoxy-alpha-D-ribose 1-phosphate(2-) <=> 2'-deoxyguanosine + phosphate  (intracellular)
   Genes: ATHE_RS08910 [Athe_1772]
   KEGG R01969

37. 2'-Deoxyguanosine 5'-triphosphate diphosphohydrolase, EC 3.5.4.25, 3.6.1.-, 3.6.1.19, 3.6.1.23, 3.6.1.55, 3.6.1.56
   H2O + dGTP(3-) <=> H(+) + diphosphate(3-) + dGMP(2-)  (intracellular)
   Genes: ATHE_RS04195 [Athe_0838]
   KEGG R01855

38. ATP:dGMP phosphotransferase, EC 2.7.4.12, 2.7.4.8
   dGDP + ADP <=> ATP + dGMP(2-)  (intracellular)
   Genes: gmk [Athe_1035]
   KEGG R02090

39. AMP:diphosphate phospho-D-ribosyltransferase, EC 2.4.2.7, 2.4.2.8
   adenine + 5-phosphoribosyl diphosphate <=> diphosphate(3-) + AMP  (intracellular)
   Genes: ATHE_RS09795 [Athe_1952] or MetaCyc_GH8H_1991_MONOMER
   KEGG R00190

40. IMP:diphosphate phospho-D-ribosyltransferase, EC 2.4.2.8
   hypoxanthine + 5-phosphoribosyl diphosphate <=> diphosphate(3-) + IMP(2-)  (intracellular)
   Genes: hpt [Athe_0641] or MetaCyc_GH8H_652_MONOMER
   KEGG R01132

41. IMP:NAD+ oxidoreductase, EC 1.1.1.205
   H(+) + NADH(2-) + 5'-xanthylate(2-) <=> IMP(2-) + H2O + NAD(+)  (intracellular)
   Genes: guaB [Athe_1639] or MetaCyc_GH8H_1669_MONOMER
   KEGG R01130

42. Inosine 5'-triphosphate pyrophosphohydrolase, EC 3.6.1.-, 3.6.1.19, 3.6.1.8
   H2O + ITP(3-) <=> H(+) + diphosphate(3-) + IMP(2-)  (intracellular)
   Genes: ATHE_RS04195 [Athe_0838]
   KEGG R00720

43. IMP 1,2-hydrolase (decyclizing), EC 2.1.2.3, 3.5.4.10
   IMP(2-) + H2O <=> 5-formamido-1-(5-phospho-D-ribosyl)imidazole-4-carboxamide(2-)  (intracellular)
   Genes: purH [Athe_1445] or MetaCyc_GH8H_1464_MONOMER
   KEGG R01127

44. 10-Formyltetrahydrofolate:5'-phosphoribosyl-5-amino-4-imidazolecarboxamide formyltransferase, EC 2.1.2.3
   10-formyltetrahydrofolate(2-) + 5-amino-1-(5-phospho-D-ribosyl)imidazole-4-carboxamide(2-) <=> 5-formamido-1-(5-phospho-D-ribosyl)imidazole-4-carboxamide(2-) + (6S)-5,6,7,8-tetrahydrofolate  (intracellular)
   Genes: purH [Athe_1445] or purN [Athe_1446] or ATHE_RS11110 [Athe_2208] or MetaCyc_GH8H_1464_MONOMER
   KEGG R04560

45. 5-formaminoimidazole-4-carboxamide-1-beta-D-ribofuranosyl 5'-monophosphate synthetase, EC 6.3.4.-
   ATP + 5-amino-1-(5-phospho-D-ribosyl)imidazole-4-carboxamide(2-) + formate <=> 5-formamido-1-(5-phospho-D-ribosyl)imidazole-4-carboxamide(2-) + ADP + phosphate  (intracellular)
   Genes: purH [Athe_1445]
   KEGG R06975

46. 10-Formyltetrahydrofolate:5'-phosphoribosylglycinamide formyltransferase, EC 2.1.2.2
   H(+) + N(2)-formyl-N(1)-(5-phospho-D-ribosyl)glycinamide(2-) + (6S)-5,6,7,8-tetrahydrofolate <=> 10-formyltetrahydrofolate(2-) + N(1)-(5-phospho-D-ribosyl)glycinamide(1-)  (intracellular)
   Genes: purN [Athe_1446] or purH [Athe_1445] or ATHE_RS11110 [Athe_2208] or MetaCyc_GH8H_1465_MONOMER
   KEGG R04325

47. 5-Phospho-D-ribosylamine:glycine ligase (ADP-forming), EC 6.3.4.13
   H(+) + N(1)-(5-phospho-D-ribosyl)glycinamide(1-) + ADP + phosphate <=> glycine + ATP + 5-phosphonato-D-ribosylaminium(1-)  (intracellular)
   Genes: purD [Athe_1444] or MetaCyc_GH8H_1463_MONOMER
   KEGG R04144

48. 5-Formiminotetrahydrofolate:glycine N-formiminotransferase, EC 2.1.2.4
   glycine + 5-formimidoyltetrahydrofolate(2-) <=> N-formimidoylglycine zwitterion + (6S)-5,6,7,8-tetrahydrofolate  (intracellular)
   Genes: MetaCyc_GH8H_1170_MONOMER
   KEGG R02729

49. 5'-Inosinate phosphoribohydrolase, EC 3.2.2.12
   hypoxanthine + D-ribose 5-phosphate <=> IMP(2-) + H2O  (intracellular)
   Genes: hpt [Athe_0641]
   KEGG R01128

50. GMP:diphosphate 5-phospho-alpha-D-ribosyltransferase, EC 2.4.2.22, 2.4.2.7, 2.4.2.8
   guanine + 5-phosphoribosyl diphosphate <=> diphosphate(3-) + GMP(3-)  (intracellular)
   Genes: hpt [Athe_0641] or ATHE_RS09795 [Athe_1952] or MetaCyc_GH8H_652_MONOMER
   KEGG R01229

51. GTP diphosphohydrolase (diphosphate-forming), EC 3.5.4.25, 3.6.1.19, 3.6.1.55, 3.6.1.8, 3.6.1.9
   H2O + GTP <=> H(+) + diphosphate(3-) + GMP(3-)  (intracellular)
   Genes: ATHE_RS04195 [Athe_0838]
   KEGG R00426

52. ATP:sulfate adenylyltransferase, EC 2.7.7.4
   H(+) + ATP + sulfate <=> diphosphate(3-) + adenosine 5'-phosphosulfate  (intracellular)
   Genes: cysD [Athe_1193] or ATHE_RS05970 [Athe_1194] or MetaCyc_GH8H_1212_MONOMER or MetaCyc_GH8H_827_MONOMER or MetaCyc_GH8H_1213_MONOMER
   KEGG R00529

53. ATP:adenylylsulfate 3'-phosphotransferase, EC 2.7.1.25
   H(+) + 3'-phosphoadenosine-5'-phosphosulfate + ADP <=> adenosine 5'-phosphosulfate + ATP  (intracellular)
   Genes: MetaCyc_GH8H_1213_MONOMER
   KEGG R00509

54. XTP pyrophosphohydrolase, EC 3.6.1.-, 3.6.1.19
   H(+) + diphosphate(3-) + 5'-xanthylate(2-) <=> XTP(3-) + H2O  (intracellular)
   Genes: ATHE_RS04195 [Athe_0838]
   KEGG R02720

55. 2'-Deoxyinosine-5'-triphosphate pyrophosphohydrolase, EC 3.6.1.-, 3.6.1.19
   dITP + H2O <=> H(+) + diphosphate(3-) + dIMP  (intracellular)
   Genes: ATHE_RS04195 [Athe_0838]
   KEGG R03531

56. 1-(5'-Phosphoribosyl)-5-amino-4-imidazolecarboxamide:pyrophosphate phosphoribosyltransferase, EC 2.4.2.7
   5-phosphoribosyl diphosphate + 5-amino-4-imidazolecarboxyamide <=> diphosphate(3-) + 5-amino-1-(5-phospho-D-ribosyl)imidazole-4-carboxamide(2-)  (intracellular)
   Genes: ATHE_RS09795 [Athe_1952]
   KEGG R04378

57. 1-(5'-Phosphoribosyl)-5-amino-4-(N-succinocarboxamide)-imidazole AMP-lyase, EC 4.3.2.2
   (2S)-2-[5-amino-1-(5-O-phosphonato-beta-D-ribosyl)imidazole-4-carboxamido]succinate <=> 5-amino-1-(5-phospho-D-ribosyl)imidazole-4-carboxamide(2-) + fumarate(2-)  (intracellular)
   Genes: purB [Athe_1129] or MetaCyc_GH8H_1148_MONOMER
   KEGG R04559

58. GTP diphosphate-lyase (cyclizing; 3',5'-cyclic-GMP-forming), EC 4.6.1.1, 4.6.1.2
   diphosphate(3-) + 3',5'-cyclic GMP(1-) <=> GTP  (intracellular)
   Genes: MetaCyc_GH8H_1883_MONOMER
   KEGG R00434

59. ATP diphosphate-lyase (cyclizing; 3',5'-cyclic-AMP-forming), EC 4.6.1.1
   ATP <=> diphosphate(3-) + 3',5'-cyclic AMP(1-)  (intracellular)
   Genes: MetaCyc_GH8H_1883_MONOMER
   KEGG R00089

60. guanosine-3',5'-bis(diphosphate) 3'-diphosphohydrolase, EC 3.1.7.2
   H(+) + guanosine 3',5'-bis(diphosphate) + H2O <=> diphosphate(3-) + GDP(2-)  (intracellular)
   Genes: MetaCyc_GH8H_1990_MONOMER
   KEGG R00336

61. ATP:GDP phosphotransferase, EC 2.7.4.6, 2.7.4.8
   H(+) + GTP + ADP <=> ATP + GDP(2-)  (intracellular)
   Genes: pyk [Athe_1266]
   KEGG R00330

62. GTP phosphohydrolase, EC 3.6.1.15, 3.6.1.3, 3.6.1.5, 3.6.5.-, 3.6.5.1, 3.6.5.2, 3.6.5.3, 3.6.5.4, 3.6.5.5, 3.6.5.6, 3.6.5.n1
   H(+) + H2O + GTP <=> H(+) + GDP(2-) + phosphate  (intracellular)
   Genes: MetaCyc_GH8H_1065_MONOMER or MetaCyc_GH8H_1140_MONOMER or MetaCyc_GH8H_1305_MONOMER
   KEGG R00335

63. 2'-Deoxyguanosine 5'-diphosphate:oxidized-thioredoxin 2'-oxidoreductase, EC 1.17.4.1
   thioredoxin + GDP(2-) <=> thioredoxin disulfide + H2O + dGDP  (intracellular)
   KEGG R02019

64. dGTP:pyruvate 2-O-phosphotransferase, EC 2.7.1.40
   pyruvate + dGTP(3-) <=> H(+) + dGDP + phosphoenolpyruvate  (intracellular)
   Genes: pyk [Athe_1266]
   KEGG R01858

65. ATP:dGDP phosphotransferase, EC 2.7.4.6
   H(+) + ATP + dGDP <=> dGTP(3-) + ADP  (intracellular)
   Genes: pyk [Athe_1266]
   KEGG R01857

66. R02141, EC 3.5.2.-
   H(+) + 4-ureido-5-imidazole carboxylate <=> 9H-xanthine + H2O  (intracellular)
   KEGG R02141

67. ATP:D-ribose-5-phosphate diphosphotransferase, EC 2.7.6.1
   H(+) + AMP + 5-phosphoribosyl diphosphate <=> ATP + D-ribose 5-phosphate  (intracellular)
   Genes: ATHE_RS03165 [Athe_0636] or MetaCyc_GH8H_647_MONOMER
   KEGG R01049

68. D-Ribose 1,5-phosphomutase, EC 5.4.2.2, 5.4.2.7
   alpha-D-ribose 1-phosphate(2-) <=> D-ribose 5-phosphate  (intracellular)
   Genes: ATHE_RS08915 [Athe_1773] or MetaCyc_GH8H_1812_MONOMER
   KEGG R01057

69. ADP-ribose ribophosphohydrolase, EC 3.6.1.-, 3.6.1.13, 3.6.1.21, 3.6.1.53
   H2O + ADP-D-ribose <=> 2 H(+) + AMP + D-ribose 5-phosphate  (intracellular)
   Genes: ATHE_RS06700 [Athe_1342]
   KEGG R01054

70. 1-(5-Phosphoribosyl)-5-amino-4-carboxyimidazole:L-aspartate ligase (ADP-forming), EC 6.3.2.6
   H(+) + (2S)-2-[5-amino-1-(5-O-phosphonato-beta-D-ribosyl)imidazole-4-carboxamido]succinate + ADP + phosphate <=> ATP + L-aspartate(1-) + 5-amino-1-(5-phosphonato-D-ribosyl)imidazole-4-carboxylate  (intracellular)
   Genes: purC [Athe_1452] or MetaCyc_GH8H_1471_MONOMER
   KEGG R04591

71. 5-carboxyamino-1-(5-phospho-D-ribosyl)imidazole carboxymutase, EC 5.4.99.18
   5-amino-1-(5-phosphonato-D-ribosyl)imidazole-4-carboxylate <=> 5-carboxylatoamino-1-(5-O-phosphonato-D-ribosyl)imidazole(3-)  (intracellular)
   Genes: purE [Athe_1178] or MetaCyc_GH8H_1197_MONOMER
   KEGG R07405

72. ATP:AMP phosphotransferase, EC 2.7.4.3
   AMP + ATP <=> 2 ADP  (intracellular)
   Genes: ATHE_RS08675 [Athe_1725] or MetaCyc_GH8H_1764_MONOMER
   KEGG R00127

73. Adenosine:phosphate alpha-D-ribosyltransferase, EC 2.4.2.1, 2.4.2.28
   adenosine + phosphate <=> adenine + alpha-D-ribose 1-phosphate(2-)  (intracellular)
   Genes: ATHE_RS08910 [Athe_1772]
   KEGG R01561

74. Deoxyadenosine:orthophosphate ribosyltransferase, EC 2.4.2.1, 2.4.2.4
   adenine + 2-deoxy-alpha-D-ribose 1-phosphate(2-) <=> 2'-deoxyadenosine + phosphate  (intracellular)
   Genes: ATHE_RS08910 [Athe_1772]
   KEGG R02557

75. Adenosine ribohydrolase, EC 3.2.2.1, 3.2.2.7, 3.2.2.8
   H2O + adenosine <=> adenine + beta-D-ribose  (intracellular)
   Genes: ATHE_RS08910 [Athe_1772]
   KEGG R01245

76. guanosine:phosphate alpha-D-ribosyltransferase, EC 2.4.2.1, 2.4.2.15
   guanine + alpha-D-ribose 1-phosphate(2-) <=> guanosine + phosphate  (intracellular)
   Genes: ATHE_RS08910 [Athe_1772] or MetaCyc_GH8H_1811_MONOMER
   KEGG R02147

77. ATP:ADP phosphatransferase, EC 2.4.2.12, 2.7.4.6, 3.6.4.10
   ATP + ADP <=> ATP + ADP  (intracellular)
   Genes: pyk [Athe_1266]
   KEGG R00124

78. ATP phosphohydrolase, EC 3.6.3.6
   H2O + ATP <=> H(+) + ADP + phosphate  (intracellular)
   Genes: MetaCyc_GH8H_653_MONOMER or MetaCyc_GH8H_42_MONOMER or MetaCyc_GH8H_2609_MONOMER or MetaCyc_GH8H_2706_MONOMER or MetaCyc_GH8H_2741_MONOMER
   KEGG R00086

79. guanosine 3'-diphosphate 5'-triphosphate 5'-phosphohydrolase, EC 3.6.1.11, 3.6.1.40
   2 H(+) + guanosine 3',5'-bis(diphosphate) + phosphate <=> H(+) + guanosine 3'-diphosphate 5'-triphosphate + H2O  (intracellular)
   KEGG R03409

80. ATP:GTP 3'-diphosphotransferase, EC 2.7.6.5
   H(+) + AMP + guanosine 3'-diphosphate 5'-triphosphate <=> ATP + GTP  (intracellular)
   Genes: ATHE_RS09790 [Athe_1951] or MetaCyc_GH8H_1990_MONOMER
   KEGG R00429

81. nucleoside-triphosphate:AMP phosphotransferase, EC 2.7.4.10
   H(+) + ribonucleoside diphosphate + ADP <=> AMP + ribonucleoside triphosphate  (intracellular)
   Genes: MetaCyc_GH8H_1764_MONOMER
   KEGG R00333

Genes: pyk, MetaCyc_GH8H_1285_MONOMER, ATHE_RS03165, MetaCyc_GH8H_647_MONOMER, ATHE_RS08915, MetaCyc_GH8H_1812_MONOMER, purF, MetaCyc_GH8H_1467_MONOMER, purD, MetaCyc_GH8H_1463_MONOMER, purN, purH, ATHE_RS11110, MetaCyc_GH8H_1465_MONOMER, purM, MetaCyc_GH8H_1466_MONOMER, MetaCyc_GH8H_1464_MONOMER, purB, MetaCyc_GH8H_1148_MONOMER, purC, MetaCyc_GH8H_1471_MONOMER, ATHE_RS05290, rpoB, rpoC, rpoZ, ATHE_RS08635, ATHE_RS02715, dnaN, ATHE_RS02545, ATHE_RS06305, polA, ATHE_RS09080, holA, dnaX, ATHE_RS08675, MetaCyc_GH8H_1764_MONOMER, ATHE_RS00210, MetaCyc_GH8H_46_MONOMER, ATHE_RS09795, MetaCyc_GH8H_1991_MONOMER, ATHE_RS08910, guaB, MetaCyc_GH8H_1669_MONOMER, guaA, MetaCyc_GH8H_1451_MONOMER, MetaCyc_GH8H_2408_MONOMER, hpt, MetaCyc_GH8H_652_MONOMER, gmk, MetaCyc_GH8H_1054_MONOMER, MetaCyc_GH8H_1811_MONOMER, ATHE_RS09790, MetaCyc_GH8H_1990_MONOMER, cysD, ATHE_RS05970, MetaCyc_GH8H_1212_MONOMER, MetaCyc_GH8H_827_MONOMER, MetaCyc_GH8H_1213_MONOMER, purL, purQ, purS, MetaCyc_GH8H_1470_MONOMER, MetaCyc_GH8H_1468_MONOMER, MetaCyc_GH8H_1469_MONOMER, ATHE_RS04195, ATHE_RS03540, ATHE_RS06700, ATHE_RS05885, MetaCyc_GH8H_1196_MONOMER, purE, MetaCyc_GH8H_1197_MONOMER, MetaCyc_GH8H_1065_MONOMER, MetaCyc_GH8H_1140_MONOMER, MetaCyc_GH8H_1305_MONOMER, MetaCyc_GH8H_1883_MONOMER, MetaCyc_GH8H_653_MONOMER, MetaCyc_GH8H_42_MONOMER, MetaCyc_GH8H_2609_MONOMER, MetaCyc_GH8H_2706_MONOMER, MetaCyc_GH8H_2741_MONOMER, MetaCyc_GH8H_1170_MONOMER, MetaCyc_GH8H_901_MONOMER, MetaCyc_GH8H_1269_MONOMER